One subsystem of AGORA2 Streptococcus mutans TCI 152, a genome-scale metabolic model of Streptococcus mutans TCI 152, version 2.01: 17 reactions and 30 genes.

1. acetate kinase, EC 2.7.2.1
   Acetate + ATP <-> Acetyl phosphate + ADP  (cytosol)
   Genes: WP_002263147.1 or K7K_RS0105735 or I6L88_RS00060 [WP_002263443.1] or K7K_RS0108575

2. phosphotransacetylase, EC 2.3.1.8
   Acetyl-CoA + hydrogenphosphate <-> Acetyl phosphate + Coenzyme A  (cytosol)
   Genes: K7K_RS0104575 or WP_019805098.1

3. acetoin dehydrogenase, EC 1.1.1.5
   (R)-Acetoin + Nicotinamide adenine dinucleotide -> Diacetyl + proton + Nicotinamide adenine dinucleotide - reduced  (cytosol)
   Genes: K7K_RS0105840

4. (R)-Acetoin racemase
   (R)-Acetoin <-> (S)-Acetoin  (cytosol)
   Genes: WP_002270334.1 or K7K_RS0101480

5. alcohol dehydrogenase (glycerol), EC 1.1.1.1
   D-Glyceraldehyde + proton + Nicotinamide adenine dinucleotide - reduced <-> Glycerol + Nicotinamide adenine dinucleotide  (cytosol)
   Genes: K7K_RS0100610 or K7K_RS0108095

6. S lactate acetaldehyde lyase formate forming
   L-lactate -> Acetaldehyde + Formate  (cytosol)
   Genes: K7K_RS0104950

7. acetaldehyde dehydrogenase (acetylating), EC 1.2.1.10
   Acetaldehyde + Coenzyme A + Nicotinamide adenine dinucleotide <-> Acetyl-CoA + proton + Nicotinamide adenine dinucleotide - reduced  (cytosol)
   Genes: K7K_RS0100610

8. Acetyl-CoA:carbon-dioxide ligase (ADP-forming), EC 6.4.1.2
   Acetyl-CoA + Carboxybiotin-carboxyl-carrier protein -> Holocarboxylase (biotin covalent bound to Lys residue of apoC) + Malonyl-CoA  (cytosol)
   Genes: K7K_RS0107605 and K7K_RS0107600

9. L-Lactate dehydrogenase, irreversible
   2 Ferricytochrome c + L-lactate -> 2 Ferrocytochrome C + 2 proton + Pyruvate  (cytosol)
   Genes: K7K_RS0104910 or I6L88_RS03870 [WP_002262228.1]

10. 2-aceto-2-hydroxybutanoate synthase, EC 2.2.1.6
   2-Oxobutanoate + proton + Pyruvate -> (S)-2-Aceto-2-hydroxybutanoate + Carbon dioxide  (cytosol)
   Genes: I6L88_RS07820 [WP_002262762.1] or WP_002267740.1

11. pyruvate formate lyase, EC 2.3.1.54
   Coenzyme A + Pyruvate -> Acetyl-CoA + Formate  (cytosol)
   Genes: (K7K_RS0102115 or K7K_RS0101700) or (K7K_RS0107405 or K7K_RS0102105 or WP_002281212.1)

12. L-Lactate dehydrogenase (ubiquinone), EC 1.1.2.3
   L-lactate + Ubiquinone-8 -> Pyruvate + Ubiquinol-8  (cytosol)
   Genes: I6L88_RS03870 [WP_002262228.1] or K7K_RS0104910

13. L-Lactate dehydrogenase (menaquinone), EC 1.1.2.3
   L-lactate + Menaquinone 8 -> Menaquinol 8 + Pyruvate  (cytosol)
   Genes: I6L88_RS03870 [WP_002262228.1] or K7K_RS0104910

14. phosphoenolpyruvate carboxylase, reversible, EC 4.1.1.31
   proton + Oxaloacetate + hydrogenphosphate <-> Carbon dioxide + Water + Phosphoenolpyruvate  (cytosol)
   Genes: K7K_RS0103105 or WP_002275040.1

15. Pyrophosphate:acetate phosphotransferase
   Acetate + Diphosphate -> Acetyl phosphate + hydrogenphosphate  (cytosol)
   Genes: arcC [WP_002262730.1] or K7K_RS0101065

16. Hydroxyacylglutathione Hydrolase, EC 3.1.2.6
   Water + (R)-S-lactoylglutathionate(1-) -> Reduced glutathione + proton + D-lactate  (cytosol)
   Genes: K7K_RS0105845

17. Lactoylglutathione Lyase, EC 4.4.1.5
   Reduced glutathione + methylglyoxal -> (R)-S-lactoylglutathionate(1-)  (cytosol)
   Genes: WP_002264964.1 or K7K_RS0106980

Subsystem: Pyruvate metabolism